Galactose metabolism in Streptococcus sanguinis SK405
Subsystem of 888817.3 (emmamglass/ProbioticsAndWomensHealth), a genome-scale metabolic model of Streptococcus sanguinis SK405. It holds 26 reactions and 25 genes.
The model file names no subsystems; reactions are grouped by the subsystem or pathway that their identifiers have in BiGG, VMH, KEGG or MetaCyc, so a group may be only a fragment of its pathway.
Gene identifiers with a prefix, such as has:Halsa_0653, appear to be sequence matches in KEGG and can belong to other species.

1. Protein-N(pai)-phosphohistidine:sugar N(pai)-phosphotransferase, EC 2.7.1.69
   Dulcose + Protein N-pros-phosphohistidine <-> Galactitol 1-phosphate + Protein histidine  (cytosol)
   Genes: has:Halsa_0653

2. Protein-N(pai)-phosphohistidine:N-Acetyl-D-galactosamine N(pai)-phosphotransferase, EC 2.7.1.69
   N-Acetyl-beta-D-galactosamine + Protein N-pros-phosphohistidine <-> N-Acetyl-D-galactosamine 6-phosphate + Protein histidine  (cytosol)
   Genes: ssa:SSA_0219

3. Protein-N(Pai)-Phosphohistidine:D-Galactosamine N(Pai)-Phosphotransferase, EC 2.7.1.69
   D-Chondrosamine + Protein N-pros-phosphohistidine <-> D-Galactosamine 6-phosphate + Protein histidine  (cytosol)
   Genes: ssa:SSA_0219

4. Protein-N(pai)-phosphohistidine:sugar N(pai)-phosphotransferase, EC 2.7.1.69
   beta-Lactose + Protein N-pros-phosphohistidine <-> Lactose-6-phosphate + Protein histidine  (cytosol)
   Genes: cac:CA_C2964 or sscu:CEP64_06365 or lga:LGAS_0342 or carn:FPV25_06905 or ssa:SSA_1693 or sgo:SGO_1514

5. Lactose 6-phosphate 6-phosphogalactohydrolase, EC 3.2.1.85
   H2O + Lactose-6-phosphate <-> beta-D-Glucose + 6-Phospho-D-galactose  (cytosol)
   Genes: ssa:SSA_1692

6. D-Galactose 6-phosphate ketol-isomerase, EC 5.3.1.26
   6-Phospho-D-galactose <-> D-Tagatose 6-phosphate  (cytosol)
   Genes: sgo:SGO_1519 or ssa:SSA_1698

7. ATP:D-tagatose-6-phosphate 1-phosphotransferase, EC 2.7.1.11, 2.7.1.144, 2.7.1.56
   ATP + D-Tagatose 6-phosphate <-> ADP + H+ + D-Tagatose 1,6-biphosphate  (cytosol)
   Genes: sgo:SGO_1517 or ssa:SSA_0847

8. D-Tagatose 1,6-Bisphosphate D-Glyceraldehyde-3-Phosphate-Lyase (Glycerone-Phosphate-Forming), EC 4.1.2.40
   D-Tagatose 1,6-biphosphate <-> Glycerone-phosphate + Glyceraldehyde3-phosphate  (cytosol)
   Genes: sus:Acid_1436 or ssa:SSA_0061 or ssa:SSA_1696

9. CTP:D-Tagatose 6-phosphate 1-phosphotransferase, EC 2.7.1.11
   CTP + D-Tagatose 6-phosphate <-> H+ + CDP + D-Tagatose 1,6-biphosphate  (cytosol)
   Genes: ssa:SSA_0847

10. ITP:D-Tagatose 6-phosphate 1-phosphotransferase, EC 2.7.1.11
   ITP + D-Tagatose 6-phosphate <-> H+ + IDP + D-Tagatose 1,6-biphosphate  (cytosol)
   Genes: ssa:SSA_0847

11. UTP:D-Tagatose 6-phosphate 1-phosphotransferase, EC 2.7.1.11
   UTP + D-Tagatose 6-phosphate <-> UDP + H+ + D-Tagatose 1,6-biphosphate  (cytosol)
   Genes: ssa:SSA_0847

12. 4-epimerase, EC 5.1.3.2
   UDP-glucose <-> UDP-galactose  (cytosol)
   Genes: sga:GALLO_0728 or sub:SUB1037 or soi:I872_04035

13. UDPglucose:alpha-D-galactose-1-phosphate uridylyltransferase, EC 2.7.7.12
   UDP-glucose + D-Galactose 1-phosphate <-> UDP-galactose + Glucose-1-phosphate  (cytosol)
   Genes: ssa:SSA_1009 or vcp:H9L18_09400

14. Stachyose Fructohydrolase, EC 3.2.1.26
   Stachyose + H2O <-> Manninotriose + D-Fructose  (cytosol)
   Genes: ssa:SSA_0455

15. Sucrose Alpha-Glucohydrolase, EC 3.2.1.10, 3.2.1.20, 3.2.1.26
   H2O + Sucrose <-> D-Fructose + ALPHA-D-GLUCOSE  (cytosol)
   Genes: ssa:SSA_0455

16. Raffinose Fructohydrolase, EC 3.2.1.26
   Melitose + H2O <-> Melibiose + D-Fructose  (cytosol)
   Genes: ssa:SSA_0455

17. Melibiose Galactohydrolase, EC 3.2.1.22
   H2O + Melibiose <-> alpha-D-Galactose + ALPHA-D-GLUCOSE  (cytosol)
   Genes: ssa:SSA_0419

18. R06070, EC 3.2.1.-, 3.2.1.22
   H2O + Melitose <-> Sucrose + alpha-D-Galactose  (cytosol)
   Genes: ssa:SSA_0419

19. R03634, EC 3.2.1.22
   H2O + Stachyose <-> Melitose + alpha-D-Galactose  (cytosol)
   Genes: ssa:SSA_0419

20. Lactose galactohydrolase, EC 3.2.1.108
   H2O + beta-Lactose <-> beta D-Galactose + ALPHA-D-GLUCOSE  (cytosol)
   Genes: eas:Entas_3170

21. Manninotriose Galactohydrolase, EC 3.2.1.22
   H2O + Manninotriose <-> Galactose + Melibiose  (cytosol)
   Genes: ssa:SSA_0419

22. ATP:D-galactose 1-phosphotransferase, EC 2.7.1.6
   Galactose + ATP <-> D-Galactose 1-phosphate + ADP + H+  (cytosol)
   Genes: soi:I872_04025

23. Galactosylglycerol Galactohydrolase, EC 3.2.1.22
   Galactosylglycerol + H2O <-> Glycerol + Galactose  (cytosol)
   Genes: ssa:SSA_0419

24. Melibiitol Galactohydrolase, EC 3.2.1.22
   Melibiitol + H2O <-> Galactose + Sorbitol  (cytosol)
   Genes: ssa:SSA_0419

25. Epimelibiose Galactohydrolase, EC 3.2.1.22
   Epimelibiose + H2O <-> D-Mannose + Galactose  (cytosol)
   Genes: ssa:SSA_0419

26. 3-O-Alpha-D-Galactosyl-1D-Myo-Inositol Galactohydrolase, EC 3.2.1.22
   Galactinol + H2O <-> Galactose + L-Inositol  (cytosol)
   Genes: ssa:SSA_0419

Genes: has:Halsa_0653, sgo:SGO_1519, ssa:SSA_1698, sga:GALLO_0728, sub:SUB1037, soi:I872_04035, sus:Acid_1436, ssa:SSA_0061, ssa:SSA_1696, ssa:SSA_0219, cac:CA_C2964, sscu:CEP64_06365, lga:LGAS_0342, carn:FPV25_06905, ssa:SSA_1693, sgo:SGO_1514, ssa:SSA_0455, eas:Entas_3170, ssa:SSA_1692, sgo:SGO_1517, ssa:SSA_0847, soi:I872_04025, ssa:SSA_1009, vcp:H9L18_09400, ssa:SSA_0419